Sulfur metabolism in Pseudomonas fluorescens Q2 87
Subsystem of AGORA2 Pseudomonas fluorescens Q2 87, a genome-scale metabolic model of Pseudomonas fluorescens Q2 87, version 2.01. It holds 9 reactions and 18 genes.
Reactions are grouped by the subsystem they have in other AGORA2 strains.

1. Adenosine phosphosulfate reductase (Menaquinol), EC 1.8.4.8
   Menaquinol 8 + Phosphoadenosine phosphosulfate → 2 H+ + Menaquinone 8 + adenosine 3,5-bismonophosphate(4-) + Sulfite  (cytoplasm)
   Genes: 1038922.3.3905_12.peg

2. AMP,sulfite:(FAD) oxidoreductase, EC 1.8.99.2
   AMP + FAD + 2 H+ + Sulfite ⇌ 5-adenylyl sulfate(2-) + FADH2  (cytoplasm)
   Genes: PFLQ2_RS17450 and PFLQ2_RS17445

3. sulfite reductase (NADPH2), EC 1.8.1.2
   5 H+ + 3 NADPH + Sulfite → 3 H2O + Hydrogen sulfide + 3 NADP+  (cytoplasm)
   Genes: 1038922.3.2169_14.peg or 1038922.3.2634_15.peg

4. Thiosulfate Sulfurtransferase, EC 2.8.1.1
   hydrogen cyanide + thiosulfate(2-) ⇌ H+ + Sulfite + thiocyanate  (cytoplasm)
   Genes: PFLQ2_RS24575

5. Sulfate adenyltransferase, EC 2.7.7.4
   ATP + GTP + H2O + sulfate → 5-adenylyl sulfate(2-) + GDP + phosphate + Diphosphate  (cytoplasm)
   Genes: PFLQ2_RS23490 and PFLQ2_RS23485

6. Taurine dioxygenase, EC 1.14.11.17
   2-Oxoglutarate + O2 + Taurine → Aminoacetaldehyde + CO2 + H+ + Sulfite + Succinate  (cytoplasm)
   Genes: PFLQ2_RS00920 or PFLQ2_RS01250

7. FMN-dependent monooxygenase taurine
   Reduced FMN + O2 + Taurine → Aminoacetaldehyde + FMN + H2O + H+ + Sulfite  (cytoplasm)
   Genes: PFLQ2_RS16485 or PFLQ2_RS13320 or PFLQ2_RS25940

8. AMP,sulfite:thioredoxin-disulfide oxidoreductase(adenosine-5-phosphosulfate-forming), EC 1.8.4.10
   H2O + Phosphoadenosine phosphosulfate + Reduced thioredoxin → AMP + 2 H+ + phosphate + Sulfite + Oxidized thioredoxin  (cytoplasm)
   Genes: PFLQ2_RS19640 and PFLQ2_RS19640

9. Thioredoxin reductase (EC 1.8.1.9)
   H+ + NADPH + Oxidized thioredoxin ⇌ NADP+ + Reduced thioredoxin  (cytoplasm)
   Genes: PFLQ2_RS08035 or PFLQ2_RS23445 or PFLQ2_RS18220 or PFLQ2_RS15630